Chloroalkane and chloroalkene degradation in Listeria monocytogenes serotype 4a (strain HCC23)
Subsystem of Path2Models BMID000000141472, a genome-scale metabolic model of Listeria monocytogenes serotype 4a (strain HCC23). It holds 2 reactions and 1 gene.
The model assigns no subsystems; reactions are grouped by the KEGG pathway of their KEGG reaction, so a group may be only a fragment of its pathway. Arrows are two-way because the pipeline did not curate directions.

1. trans-3-Chloro-2-propene-1-ol:NAD+ oxidoreductase (MNXR15972_i), EC 1.1.1.1
   H(+) + NADH(2-) + trans-3-Chloroallyl aldehyde <=> 3-chloroprop-2-en-1-ol + NAD(+)  (intracellular)
   Genes: LMHCC_0928

2. cis-3-chloro-2-propene-1-ol:NAD+ oxidoreductase (MNXR15973_i), EC 1.1.1.1
   H(+) + NADH(2-) + cis-3-Chloroallyl aldehyde <=> cis-3-chloroprop-2-en-1-ol + NAD(+)  (intracellular)
   Genes: LMHCC_0928